Transport, Inner Membrane in Escherichia coli (genome 562.51573) (part 1 of 2)
Subsystem of BiGGr 562_51573, a genome-scale metabolic model of Escherichia coli (genome 562.51573). It holds 301 reactions and 264 genes.
The model file names no subsystems; reactions are grouped by the subsystem or pathway that their identifiers have in BiGG, VMH, KEGG or MetaCyc, so a group may be only a fragment of its pathway.

1. sucrose transport via PEP:Pyr  (periplasm) (SUCptspp)
   phosphonatoenolpyruvate [cytosol] + sucrose [periplasm] -> pyruvate [cytosol] + sucrose 6(F)-phosphate(2-) [cytosol]
   Genes: JMAGHBGH_03013 and JMAGHBGH_03011 and JMAGHBGH_03012 and JMAGHBGH_03023

2. pyruvate reversible transport via proton symport (periplasm) (PYRt2rpp)
   hydron [periplasm] + pyruvate [periplasm] <-> hydron [cytosol] + pyruvate [cytosol]

3. 2-oxoglutarate reversible transport via symport (periplasm) (AKGt2rpp)
   2-oxoglutarate(2-) [periplasm] + hydron [periplasm] <-> 2-oxoglutarate(2-) [cytosol] + hydron [cytosol]
   Genes: JMAGHBGH_03160

4. L-tryptophan reversible transport via proton symport (periplasm) (TRPt2rpp)
   hydron [periplasm] + L-tryptophan zwitterion [periplasm] <-> hydron [cytosol] + L-tryptophan zwitterion [cytosol]
   Genes: JMAGHBGH_01562 or JMAGHBGH_03415 or JMAGHBGH_04669

5. L-tyrosine reversible transport via proton symport (periplasm) (TYRt2rpp)
   hydron [periplasm] + L-tyrosine [periplasm] <-> hydron [cytosol] + L-tyrosine [cytosol]
   Genes: JMAGHBGH_02119 or JMAGHBGH_04669

6. Xanthosine transport via proton symport (periplasm) (XTSNt2rpp)
   hydron [periplasm] + xanthosine [periplasm] <-> hydron [cytosol] + xanthosine [cytosol]
   Genes: JMAGHBGH_03001

7. acetoacetate transport via proton symport  (periplasm) (ACACt2pp)
   acetoacetate [periplasm] + hydron [periplasm] <-> acetoacetate [cytosol] + hydron [cytosol]
   Genes: JMAGHBGH_02320

8. L-arabinose transport via proton symport (periplasm) (ARBt2rpp)
   aldehydo-L-arabinose [periplasm] + hydron [periplasm] <-> aldehydo-L-arabinose [cytosol] + hydron [cytosol]
   Genes: JMAGHBGH_04064

9. L-arabinose transport via proton antiport (periplasm) (ARBt3ipp)
   aldehydo-L-arabinose [cytosol] + hydron [periplasm] -> aldehydo-L-arabinose [periplasm] + hydron [cytosol]
   Genes: JMAGHBGH_01759

10. L-arabinose transport via ABC system (periplasm) (ARBabcpp), EC 3.6.3.17
   aldehydo-L-arabinose [periplasm] + ATP(4-) [cytosol] + water [cytosol] -> ADP(3-) [cytosol] + aldehydo-L-arabinose [cytosol] + hydron [cytosol] + hydrogenphosphate [cytosol]
   Genes: JMAGHBGH_02111 and JMAGHBGH_02113 and JMAGHBGH_02112

11. adenine transport via proton symport (reversible) (periplasm) (ADEt2rpp)
   adenine [periplasm] + hydron [periplasm] <-> adenine [cytosol] + hydron [cytosol]
   Genes: JMAGHBGH_03338 or JMAGHBGH_03420 or JMAGHBGH_03376

12. allantoin transport in via proton symport (periplasm) (ALLTNt2rpp)
   1-(5-hydroxy-2-oxo-2,3-dihydroimidazol-4-yl)urea [periplasm] + hydron [periplasm] <-> 1-(5-hydroxy-2-oxo-2,3-dihydroimidazol-4-yl)urea [cytosol] + hydron [cytosol]
   Genes: JMAGHBGH_04724

13. L-asparagine reversible transport via proton symport (periplasm) (ASNt2rpp)
   L-asparagine [periplasm] + hydron [periplasm] <-> L-asparagine [cytosol] + hydron [cytosol]
   Genes: JMAGHBGH_01678

14. L-fucose transport via proton symport (periplasm) (FUCtpp)
   alpha-L-fucose [periplasm] + hydron [periplasm] <-> alpha-L-fucose [cytosol] + hydron [cytosol]
   Genes: JMAGHBGH_04126

15. D-galactarte transport via proton symport, reversible (periplasm) (GALCTt2rpp)
   galactarate(2-) [periplasm] + hydron [periplasm] <-> galactarate(2-) [cytosol] + hydron [cytosol]
   Genes: JMAGHBGH_04138 or JMAGHBGH_01358

16. acetate reversible transport via proton symport (periplasm) (ACt2rpp)
   acetate [periplasm] + hydron [periplasm] <-> acetate [cytosol] + hydron [cytosol]
   Genes: JMAGHBGH_00820

17. 2-dehydro-3-deoxy-D-gluconate transport via proton symport, reversible (periplasm) (DDGLCNt2rpp)
   2-dehydro-3-deoxy-D-gluconate [periplasm] + hydron [periplasm] <-> 2-dehydro-3-deoxy-D-gluconate [cytosol] + hydron [cytosol]
   Genes: JMAGHBGH_00159

18. Butyrate transport via proton symport, reversible (periplasm) (BUTt2rpp)
   butyrate [periplasm] + hydron [periplasm] <-> butyrate [cytosol] + hydron [cytosol]
   Genes: JMAGHBGH_02320

19. L-carnitine outward transport (H+ antiport) (CRNt2rpp)
   (R)-carnitine [periplasm] + hydron [periplasm] <-> (R)-carnitine [cytosol] + hydron [cytosol]
   Genes: JMAGHBGH_03613

20. D-carnitine outward transport (H+ antiport) (CRNDt2rpp)
   (S)-carnitine [periplasm] + hydron [periplasm] <-> (S)-carnitine [cytosol] + hydron [cytosol]
   Genes: JMAGHBGH_03613

21. L-carnitine/D-carnitine antiporter (periplasm) (CRNt8pp)
   (S)-carnitine [cytosol] + (R)-carnitine [periplasm] -> (S)-carnitine [periplasm] + (R)-carnitine [cytosol]
   Genes: JMAGHBGH_00790

22. D-carnitine transport via ABC system (periplasm) (CRNDabcpp)
   ATP(4-) [cytosol] + (S)-carnitine [periplasm] + water [cytosol] -> ADP(3-) [cytosol] + (S)-carnitine [cytosol] + hydron [cytosol] + hydrogenphosphate [cytosol]
   Genes: JMAGHBGH_02696 and JMAGHBGH_02698 and JMAGHBGH_02697

23. cronobetaine outward transport (H+ antiport) (CTBTt2rpp)
   (E)-4-(trimethylammonio)but-2-enoate [periplasm] + hydron [periplasm] <-> (E)-4-(trimethylammonio)but-2-enoate [cytosol] + hydron [cytosol]
   Genes: JMAGHBGH_03613

24. phenylacetaldehyde reversible transport via proton symport (periplasm) (PACALDt2rpp)
   hydron [periplasm] + phenylacetaldehyde [periplasm] <-> hydron [cytosol] + phenylacetaldehyde [cytosol]

25. L-lactate reversible transport via proton symport (periplasm) (L_LACt2rpp)
   hydron [periplasm] + (S)-lactate [periplasm] <-> hydron [cytosol] + (S)-lactate [cytosol]
   Genes: JMAGHBGH_03290 or JMAGHBGH_01510

26. Indole transport via proton symport, irreversible (periplasm) (INDOLEt2pp)
   hydron [cytosol] + 3H-indole [cytosol] -> hydron [periplasm] + 3H-indole [periplasm]
   Genes: JMAGHBGH_01665 and JMAGHBGH_01664 and JMAGHBGH_01444

27. succinate transport via proton symport (2 H) (periplasm) (SUCCt2_2pp)
   2 hydron [periplasm] + succinate(2-) [periplasm] -> 2 hydron [cytosol] + succinate(2-) [cytosol]
   Genes: JMAGHBGH_03212 or JMAGHBGH_00820

28. L-proline reversible transport via proton symport (periplasm) (PROt2rpp)
   hydron [periplasm] + L-proline [periplasm] <-> hydron [cytosol] + L-proline [cytosol]
   Genes: JMAGHBGH_03613 or JMAGHBGH_04826

29. D-glycerate transport via proton symport, reversible (periplasm) (GLYCAt2rpp)
   D-glycerate [periplasm] + hydron [periplasm] <-> D-glycerate [cytosol] + hydron [cytosol]
   Genes: JMAGHBGH_01358 or JMAGHBGH_04138

30. L-glutamate transport via proton symport, reversible (periplasm) (GLUt2rpp)
   L-glutamate(1-) [periplasm] + hydron [periplasm] <-> L-glutamate(1-) [cytosol] + hydron [cytosol]
   Genes: JMAGHBGH_03573

31. 4-aminobutyrate/glutamate antiport (periplasm) (GLUABUTt7pp)
   gamma-aminobutyric acid [cytosol] + L-glutamate(1-) [periplasm] <-> gamma-aminobutyric acid [periplasm] + L-glutamate(1-) [cytosol]
   Genes: JMAGHBGH_03199

32. 4-aminobutyrate transport in via proton symport (periplasm) (ABUTt2pp)
   gamma-aminobutyric acid [periplasm] + hydron [periplasm] -> gamma-aminobutyric acid [cytosol] + hydron [cytosol]
   Genes: JMAGHBGH_02714

33. 3-hydroxycinnamic acid transport via proton symport, reversible (periplasm) (HCINNMt2rpp)
   trans-3-coumarate [periplasm] + hydron [periplasm] <-> trans-3-coumarate [cytosol] + hydron [cytosol]
   Genes: JMAGHBGH_01040

34. L-histidine reversible transport via proton symport (periplasm) (HISt2rpp)
   hydron [periplasm] + L-histidine zwitterion [periplasm] <-> hydron [cytosol] + L-histidine zwitterion [cytosol]
   Genes: JMAGHBGH_04669

35. D-galacturonate transport via proton symport, reversible (periplasm) (GALURt2rpp)
   aldehydo-D-galacturonate [periplasm] + hydron [periplasm] <-> aldehydo-D-galacturonate [cytosol] + hydron [cytosol]
   Genes: JMAGHBGH_01384

36. D-gluconate transport via proton symport, reversible (periplasm) (GLCNt2rpp)
   D-gluconate [periplasm] + hydron [periplasm] <-> D-gluconate [cytosol] + hydron [cytosol]
   Genes: JMAGHBGH_01070 or JMAGHBGH_01040

37. D-glucarate transport via proton symport, reversible (periplasm) (GLCRt2rpp)
   D-glucarate(2-) [periplasm] + hydron [periplasm] <-> D-glucarate(2-) [cytosol] + hydron [cytosol]
   Genes: JMAGHBGH_01358 or JMAGHBGH_04138

38. 3-phenylpropionate transport via proton symport, reversible (periplasm) (PPPNt2rpp)
   hydron [periplasm] + 3-phenylpropionate [periplasm] <-> hydron [cytosol] + 3-phenylpropionate [cytosol]
   Genes: JMAGHBGH_03114

39. D-glucuronate transport via proton symport, reversible (periplasm) (GLCURt2rpp)
   D-glucopyranuronate [periplasm] + hydron [periplasm] <-> D-glucopyranuronate [cytosol] + hydron [cytosol]
   Genes: JMAGHBGH_00159 or JMAGHBGH_01384

40. glycolate transport via proton symport, reversible (periplasm) (GLYCLTt2rpp)
   glycolate [periplasm] + hydron [periplasm] <-> glycolate [cytosol] + hydron [cytosol]
   Genes: JMAGHBGH_03290 or JMAGHBGH_01510

41. 3-(3-hydroxyphenyl)propionate transport via proton symport, reversible (periplasm) (HPPPNt2rpp)
   3-(3-hydroxyphenyl)propanoate [periplasm] + hydron [periplasm] <-> 3-(3-hydroxyphenyl)propanoate [cytosol] + hydron [cytosol]
   Genes: JMAGHBGH_01040

42. hexanoate transport via proton symport, reversible (periplasm) (HEXt2rpp)
   hydron [periplasm] + hexanoate [periplasm] <-> hydron [cytosol] + hexanoate [cytosol]
   Genes: JMAGHBGH_02320

43. D-lactate transport via proton symport (periplasm) (D_LACt2pp)
   hydron [periplasm] + (R)-lactate [periplasm] <-> hydron [cytosol] + (R)-lactate [cytosol]
   Genes: JMAGHBGH_03290 or JMAGHBGH_01510

44. L-phenylalanine reversible transport via proton symport (periplasm) (PHEt2rpp)
   hydron [periplasm] + L-phenylalanine zwitterion [periplasm] <-> hydron [cytosol] + L-phenylalanine zwitterion [cytosol]
   Genes: JMAGHBGH_01170 or JMAGHBGH_04669

45. 5-Methylthio-D-ribose transport via proton symport (periplasm) (5MTRtpp)
   S-methyl-5-thio-D-ribofuranose [cytosol] + hydron [cytosol] -> S-methyl-5-thio-D-ribofuranose [periplasm] + hydron [periplasm]

46. thymidine transport in via proton symport (periplasm) (THMDt2pp)
   hydron [periplasm] + thymidine [periplasm] -> hydron [cytosol] + thymidine [cytosol]
   Genes: JMAGHBGH_03960 or JMAGHBGH_02995

47. 3-hydroxypropionate transport via proton symport (periplasm) (3HPPtpp)
   3-hydroxypropionate [cytosol] + hydron [cytosol] -> 3-hydroxypropionate [periplasm] + hydron [periplasm]

48. D-xylose transport in via proton symport (periplasm) (XYLt2pp)
   hydron [periplasm] + D-xylopyranose [periplasm] -> hydron [cytosol] + D-xylopyranose [cytosol]
   Genes: JMAGHBGH_03981

49. p-aminobenzoyl glutamate:H+ symporter (4ABZGLUtr)
   N-(4-aminobenzoyl)-L-glutamate [periplasm] + hydron [periplasm] <-> N-(4-aminobenzoyl)-L-glutamate [cytosol] + hydron [cytosol]
   Genes: abgT

50. L-idonate transport via proton symport, reversible (periplasm) (IDONt2rpp), EC 3.6.3
   hydron [periplasm] + L-idonate [periplasm] <-> hydron [cytosol] + L-idonate [cytosol]
   Genes: GAP

51. D-fructuronate transport via proton symport, reversible (periplasm) (FRUURt2rpp)
   D-fructofuranuronate [periplasm] + hydron [periplasm] <-> D-fructofuranuronate [cytosol] + hydron [cytosol]
   Genes: GAP

52. 5-Dehydro-D-gluconate transport via proton symport, reversible (periplasm) (5DGLCNt2rpp)
   5-dehydro-D-gluconate [periplasm] + hydron [periplasm] <-> 5-dehydro-D-gluconate [cytosol] + hydron [cytosol]
   Genes: GAP

53. uridine transport in via proton symport (periplasm) (URIt2pp)
   hydron [periplasm] + uridine [periplasm] -> hydron [cytosol] + uridine [cytosol]
   Genes: JMAGHBGH_03001

54. L-xylulose transport in via proton symport (periplasm) (XYLUt2pp)
   hydron [periplasm] + L-xylulose [periplasm] -> hydron [cytosol] + L-xylulose [cytosol]
   Genes: JMAGHBGH_03266 and JMAGHBGH_03267 and JMAGHBGH_03268

55. N-acetylneuraminate proton symport (periplasm) (ACNAMt2pp)
   N-acetyl-beta-neuraminate [periplasm] + hydron [periplasm] -> N-acetyl-beta-neuraminate [cytosol] + hydron [cytosol]
   Genes: JMAGHBGH_01618

56. adenosine transport in via proton symport (periplasm) (ADNt2pp)
   adenosine [periplasm] + hydron [periplasm] -> adenosine [cytosol] + hydron [cytosol]
   Genes: JMAGHBGH_03960 or JMAGHBGH_02995

57. L-aspartate transport in via proton symport (periplasm) (ASPt2pp)
   L-aspartate(1-) [periplasm] + hydron [periplasm] -> L-aspartate(1-) [cytosol] + hydron [cytosol]
   Genes: JMAGHBGH_03573

58. succinate:aspartate antiporter (periplasm) (SUCASPtpp)
   L-aspartate(1-) [periplasm] + succinate(2-) [cytosol] <-> L-aspartate(1-) [cytosol] + succinate(2-) [periplasm]
   Genes: JMAGHBGH_01280 or JMAGHBGH_03626 or JMAGHBGH_01216

59. L-aspartate uptake via facillitated diffusion (ASPtpp)
   L-aspartate(1-) [periplasm] <-> L-aspartate(1-) [cytosol]
   Genes: JMAGHBGH_04375

60. succinate:fumarate antiporter (periplasm) (SUCFUMtpp)
   fumarate(2-) [periplasm] + succinate(2-) [cytosol] <-> fumarate(2-) [cytosol] + succinate(2-) [periplasm]
   Genes: JMAGHBGH_03626 or JMAGHBGH_01216 or JMAGHBGH_01280

61. fumarate transport via diffusion in (periplasm) (FUMt1pp)
   fumarate(2-) [periplasm] <-> fumarate(2-) [cytosol]
   Genes: JMAGHBGH_04375

62. Tartrate/succinate antiporter (periplasm) (TARTRt7pp)
   succinate(2-) [cytosol] + L-tartrate(2-) [periplasm] <-> succinate(2-) [periplasm] + L-tartrate(2-) [cytosol]
   Genes: JMAGHBGH_01413

63. Succintate transport via proton symport (3 H) (periplasm) (SUCCt2_3pp)
   3 hydron [periplasm] + succinate(2-) [periplasm] -> 3 hydron [cytosol] + succinate(2-) [cytosol]
   Genes: JMAGHBGH_03626 or JMAGHBGH_01280

64. Citrate transport via succinate antiport (periplasm) (CITt7pp)
   citrate(3-) [periplasm] + succinate(2-) [cytosol] -> citrate(3-) [cytosol] + succinate(2-) [periplasm]
   Genes: JMAGHBGH_01207

65. citrate transport out via proton antiport (periplasm) (CITt3pp)
   citrate(3-) [cytosol] + hydron [periplasm] -> citrate(3-) [periplasm] + hydron [cytosol]

66. succinate:malate antiporter (periplasm) (SUCMALtpp)
   (S)-malate(2-) [periplasm] + succinate(2-) [cytosol] <-> (S)-malate(2-) [cytosol] + succinate(2-) [periplasm]
   Genes: JMAGHBGH_01280 or JMAGHBGH_03626 or JMAGHBGH_01216

67. L-malate transport out via proton antiport (periplasm) (MALt3pp)
   hydron [periplasm] + (S)-malate(2-) [cytosol] -> hydron [cytosol] + (S)-malate(2-) [periplasm]

68. Malate transport via proton symport (2 H) (periplasm) (MALt2_2pp)
   2 hydron [periplasm] + (S)-malate(2-) [periplasm] -> 2 hydron [cytosol] + (S)-malate(2-) [cytosol]
   Genes: JMAGHBGH_03212

69. Malate transport via proton symport (3 H) (periplasm) (MALt2_3pp)
   3 hydron [periplasm] + (S)-malate(2-) [periplasm] -> 3 hydron [cytosol] + (S)-malate(2-) [cytosol]
   Genes: JMAGHBGH_03626 or JMAGHBGH_01280

70. succinate:D-tartrate antiporter (periplasm) (SUCTARTtpp)
   succinate(2-) [cytosol] + D-tartrate(2-) [periplasm] <-> succinate(2-) [periplasm] + D-tartrate(2-) [cytosol]
   Genes: JMAGHBGH_03626

71. succinate transport via diffusion in (periplasm) (SUCCt1pp)
   succinate(2-) [periplasm] <-> succinate(2-) [cytosol]
   Genes: JMAGHBGH_04375

72. Aspartate transport via proton symport (2 H) (periplasm) (ASPt2_2pp)
   L-aspartate(1-) [periplasm] + 2 hydron [periplasm] -> L-aspartate(1-) [cytosol] + 2 hydron [cytosol]
   Genes: JMAGHBGH_03212

73. L-asparate transport via proton symport (3 H) (periplasm) (ASPt2_3pp)
   L-aspartate(1-) [periplasm] + 3 hydron [periplasm] -> L-aspartate(1-) [cytosol] + 3 hydron [cytosol]
   Genes: JMAGHBGH_01280 or JMAGHBGH_03626

74. deoxyguanosine transport in via proton symport (periplasm) (DGSNt2pp)
   2'-deoxyguanosine [periplasm] + hydron [periplasm] -> 2'-deoxyguanosine [cytosol] + hydron [cytosol]
   Genes: JMAGHBGH_03960

75. deoxyinosine transport in via proton symport (periplasm) (DINSt2pp)
   2'-deoxyinosine [periplasm] + hydron [periplasm] -> 2'-deoxyinosine [cytosol] + hydron [cytosol]
   Genes: JMAGHBGH_03960

76. deoxyuridine transport in via proton symport (periplasm) (DURIt2pp)
   2'-deoxyuridine [periplasm] + hydron [periplasm] -> 2'-deoxyuridine [cytosol] + hydron [cytosol]
   Genes: JMAGHBGH_02995 or JMAGHBGH_03960

77. D-galactose transport in via proton symport (periplasm) (GALt2pp)
   alpha-D-galactose [periplasm] + hydron [periplasm] -> alpha-D-galactose [cytosol] + hydron [cytosol]
   Genes: JMAGHBGH_03981

78. Fumarate transport via proton symport (2 H) (periplasm) (FUMt2_2pp)
   fumarate(2-) [periplasm] + 2 hydron [periplasm] -> fumarate(2-) [cytosol] + 2 hydron [cytosol]
   Genes: JMAGHBGH_03212

79. Fumarate transport via proton symport (3 H) (periplasm) (FUMt2_3pp)
   fumarate(2-) [periplasm] + 3 hydron [periplasm] -> fumarate(2-) [cytosol] + 3 hydron [cytosol]
   Genes: JMAGHBGH_01280 or JMAGHBGH_03626 or JMAGHBGH_01216

80. cytosine transport in via proton symport (periplasm) (CSNt2pp)
   cytosine [periplasm] + hydron [periplasm] -> cytosine [cytosol] + hydron [cytosol]
   Genes: JMAGHBGH_00568

81. Cyanate transport via proton symport (periplasm) (CYNTt2pp)
   cyanate [periplasm] + hydron [periplasm] -> cyanate [cytosol] + hydron [cytosol]
   Genes: JMAGHBGH_02011

82. cytidine transport in via proton symport (periplasm) (CYTDt2pp)
   cytidine [periplasm] + hydron [periplasm] -> cytidine [cytosol] + hydron [cytosol]
   Genes: JMAGHBGH_02995 or JMAGHBGH_03960

83. deoxyadenosine transport in via proton symport (periplasm) (DADNt2pp)
   2'-deoxyadenosine [periplasm] + hydron [periplasm] -> 2'-deoxyadenosine [cytosol] + hydron [cytosol]
   Genes: JMAGHBGH_02995 or JMAGHBGH_03960

84. deoxycytidine transport in via proton symport (periplasm) (DCYTt2pp)
   2'-deoxycytidine [periplasm] + hydron [periplasm] -> 2'-deoxycytidine [cytosol] + hydron [cytosol]
   Genes: JMAGHBGH_02995 or JMAGHBGH_03960

85. Lysine/Cadaverine antiporter (periplasm) (CADVtpp)
   cadaverine(2+) [cytosol] + hydron [periplasm] + L-lysinium(1+) [periplasm] -> cadaverine(2+) [periplasm] + hydron [cytosol] + L-lysinium(1+) [cytosol]
   Genes: JMAGHBGH_03636

86. L-lysine transport out via proton antiport (cytoplasm to periplasm) (LYSt3pp)
   hydron [periplasm] + L-lysinium(1+) [cytosol] -> hydron [cytosol] + L-lysinium(1+) [periplasm]
   Genes: JMAGHBGH_04005 or JMAGHBGH_02940

87. L-lysine transport via ABC system (periplasm) (LYSabcpp), EC 3.6.3.21
   ATP(4-) [cytosol] + water [cytosol] + L-lysinium(1+) [periplasm] -> ADP(3-) [cytosol] + hydron [cytosol] + L-lysinium(1+) [cytosol] + hydrogenphosphate [cytosol]
   Genes: JMAGHBGH_02401 and JMAGHBGH_02399 and JMAGHBGH_02403 and JMAGHBGH_02400

88. L-lysine transport in via proton symport (periplasm) (LYSt2pp)
   hydron [periplasm] + L-lysinium(1+) [periplasm] -> hydron [cytosol] + L-lysinium(1+) [cytosol]
   Genes: JMAGHBGH_02251

89. enterochelin transport (secretion) (FEENTERtpp)
   enterobactin [cytosol] + hydron [periplasm] -> enterobactin [periplasm] + hydron [cytosol]
   Genes: JMAGHBGH_01186

90. putrescine transport in via proton symport (PTRCt2pp)
   hydron [periplasm] + 1,4-butanediammonium [periplasm] -> hydron [cytosol] + 1,4-butanediammonium [cytosol]
   Genes: JMAGHBGH_02772 or JMAGHBGH_04939 or JMAGHBGH_04939

91. putrescine/ornithine antiporter (periplasm) (PTRCORNt7pp)
   L-ornithinium(1+) [cytosol] + 1,4-butanediammonium [periplasm] <-> L-ornithinium(1+) [periplasm] + 1,4-butanediammonium [cytosol]
   Genes: JMAGHBGH_02772

92. ornithine transport via ABC system (periplasm) (ORNabcpp), EC 3.6.3.21
   ATP(4-) [cytosol] + water [cytosol] + L-ornithinium(1+) [periplasm] -> ADP(3-) [cytosol] + hydron [cytosol] + L-ornithinium(1+) [cytosol] + hydrogenphosphate [cytosol]
   Genes: JMAGHBGH_02400 and JMAGHBGH_02401 and JMAGHBGH_02399 and JMAGHBGH_02403

93. arginine/ornithine antiporter (periplasm) (ARGORNt7pp)
   L-argininium(1+) [periplasm] + L-ornithinium(1+) [cytosol] <-> L-argininium(1+) [cytosol] + L-ornithinium(1+) [periplasm]
   Genes: JMAGHBGH_01825

94. Arginine/agmatine antiport (periplasm) (ARGAGMt7pp)
   agmatinium(2+) [cytosol] + L-argininium(1+) [periplasm] <-> agmatinium(2+) [periplasm] + L-argininium(1+) [cytosol]
   Genes: JMAGHBGH_03618

95. L-arginine transport out via proton antiport (cytoplasm to periplasm) (ARGt3pp)
   L-argininium(1+) [cytosol] + hydron [periplasm] -> L-argininium(1+) [periplasm] + hydron [cytosol]
   Genes: JMAGHBGH_04005

96. L-arginine transport via ABC system (periplasm) (ARGabcpp), EC 3.6.3.21
   L-argininium(1+) [periplasm] + ATP(4-) [cytosol] + water [cytosol] -> ADP(3-) [cytosol] + L-argininium(1+) [cytosol] + hydron [cytosol] + hydrogenphosphate [cytosol]
   Genes: (JMAGHBGH_02401 and JMAGHBGH_02399 and JMAGHBGH_02403 and JMAGHBGH_02400) or (JMAGHBGH_02930 and JMAGHBGH_02926 and JMAGHBGH_02929 and JMAGHBGH_02928 and JMAGHBGH_02927)

97. Lipoate transport via proton symport (periplasm) (LIPOt2pp)
   hydron [periplasm] + (R)-lipoic acid [periplasm] -> hydron [cytosol] + (R)-lipoic acid [cytosol]

98. shikimate transport in via proton symport (periplasm) (SKMt2pp)
   hydron [periplasm] + shikimate [periplasm] -> hydron [cytosol] + shikimate [cytosol]
   Genes: JMAGHBGH_02540

99. melibiose transport in via symport (periplasm) (MELIBt2pp)
   hydron [periplasm] + melibiose [periplasm] -> hydron [cytosol] + melibiose [cytosol]
   Genes: JMAGHBGH_03349 or JMAGHBGH_00571

100. melibiose transport in via antiport (periplasm) (MELIBt3ipp)
   hydron [periplasm] + melibiose [cytosol] -> hydron [cytosol] + melibiose [periplasm]
   Genes: JMAGHBGH_01759

101. L-rhamnose transport via proton symport (periplasm) (RMNtpp)
   hydron [periplasm] + L-rhamnopyranose [periplasm] -> hydron [cytosol] + L-rhamnopyranose [cytosol]
   Genes: JMAGHBGH_00157

102. inosine transport in via proton symport (periplasm) (INSt2pp)
   hydron [periplasm] + inosine [periplasm] -> hydron [cytosol] + inosine [cytosol]
   Genes: JMAGHBGH_03960 or JMAGHBGH_03001 or JMAGHBGH_02995

103. inosine transport out via proton antiport (perisplasm) (INSt3pp)
   hydron [periplasm] + inosine [cytosol] -> hydron [cytosol] + inosine [periplasm]
   Genes: JMAGHBGH_03374

104. L-Lyxose transport via proton symport (periplasm) (LYXt2pp)
   hydron [periplasm] + L-lyxopyranose [periplasm] -> hydron [cytosol] + L-lyxopyranose [cytosol]
   Genes: JMAGHBGH_00157

105. Lactose transport via proton aniport (periplasm) (LCTSt3ipp)
   hydron [periplasm] + lactose [cytosol] -> hydron [cytosol] + lactose [periplasm]
   Genes: JMAGHBGH_01759 or JMAGHBGH_02264 or JMAGHBGH_02264

106. Lactose transport via proton symport (periplasm) (LCTStpp)
   hydron [periplasm] + lactose [periplasm] -> hydron [cytosol] + lactose [cytosol]
   Genes: JMAGHBGH_00571

107. D-glucose transport in via proton symport (periplasm) (GLCt2pp)
   D-glucopyranose [periplasm] + hydron [periplasm] -> D-glucopyranose [cytosol] + hydron [cytosol]
   Genes: JMAGHBGH_03981

108. xanthine transport in via proton symport (periplasm) (XANt2pp)
   hydron [periplasm] + 7H-xanthine [periplasm] -> hydron [cytosol] + 7H-xanthine [cytosol]
   Genes: JMAGHBGH_04041 or JMAGHBGH_03338 or JMAGHBGH_04036

109. xanthine reversible transport (periplasm) (XANtpp)
   7H-xanthine [periplasm] <-> 7H-xanthine [cytosol]

110. guanine transport in via proton symport (periplasm) (GUAt2pp)
   guanine [periplasm] + hydron [periplasm] -> guanine [cytosol] + hydron [cytosol]
   Genes: JMAGHBGH_03338

111. Guanine transport via diffusion (periplasm) (GUAtpp)
   guanine [periplasm] <-> guanine [cytosol]
   Genes: JMAGHBGH_04039 or JMAGHBGH_03558

112. formate transport via proton symport (uptake only, periplasm) (FORt2pp)
   formate [periplasm] + hydron [periplasm] -> formate [cytosol] + hydron [cytosol]
   Genes: JMAGHBGH_03896 or JMAGHBGH_03896

113. formate transport via diffusion (cytoplasm to periplasm) (FORtppi)
   formate [cytosol] -> formate [periplasm]
   Genes: JMAGHBGH_03896 or JMAGHBGH_03896

114. manganese (Mn+2) transport in via proton symport (periplasm) (MNt2pp)
   hydron [periplasm] + manganese(2+) [periplasm] -> hydron [cytosol] + manganese(2+) [cytosol]
   Genes: JMAGHBGH_02994

115. L-homoserineserine efflux via proton symport (HOMt2pp)
   hydron [periplasm] + L-homoserine [cytosol] -> hydron [cytosol] + L-homoserine [periplasm]
   Genes: JMAGHBGH_02880 or JMAGHBGH_00680

116. uracil transport in via proton symport (periplasm) (URAt2pp)
   hydron [periplasm] + uracil [periplasm] -> hydron [cytosol] + uracil [cytosol]
   Genes: JMAGHBGH_03071 or JMAGHBGH_03810

117. uracil export via facillitated diffusion (periplasm) (URAtpp)
   uracil [cytosol] -> uracil [periplasm]

118. guanosine transport in via proton symport (periplasm) (GSNt2pp)
   guanosine [periplasm] + hydron [periplasm] -> guanosine [cytosol] + hydron [cytosol]
   Genes: JMAGHBGH_03960

119. guanosine transport out via proton antiport (periplasm) (GSNt3pp)
   guanosine [cytosol] + hydron [periplasm] -> guanosine [periplasm] + hydron [cytosol]
   Genes: JMAGHBGH_03374

120. Glycine betaine transport via proton symport (periplasm) (GLYBt2pp)
   glycine betaine [periplasm] + hydron [periplasm] -> glycine betaine [cytosol] + hydron [cytosol]
   Genes: JMAGHBGH_00790 or JMAGHBGH_03613

121. Glycine betaine transport via proton antiport (periplasm) (GLYBt3pp)
   glycine betaine [cytosol] + hydron [periplasm] -> glycine betaine [periplasm] + hydron [cytosol]
   Genes: JMAGHBGH_02620

122. Glycine betaine transport via ABC system (periplasm) (GLYBabcpp)
   ATP(4-) [cytosol] + glycine betaine [periplasm] + water [cytosol] -> ADP(3-) [cytosol] + glycine betaine [cytosol] + hydron [cytosol] + hydrogenphosphate [cytosol]
   Genes: (JMAGHBGH_02226 and JMAGHBGH_02224 and JMAGHBGH_02225 and JMAGHBGH_02223) or (JMAGHBGH_02698 and JMAGHBGH_02696 and JMAGHBGH_02697)

123. D-galactonate transport via proton symport (periplasm) (GALCTNt2pp)
   D-galactonate [periplasm] + hydron [periplasm] -> D-galactonate [cytosol] + hydron [cytosol]
   Genes: JMAGHBGH_03398

124. D-serine transport in via proton symport (periplasm) (DSERt2pp)
   hydron [periplasm] + D-serine [periplasm] -> hydron [cytosol] + D-serine [cytosol]
   Genes: JMAGHBGH_00401

125. L-threonine efflux transport via proton antiport (periplasm) (THRt2pp)
   hydron [periplasm] + L-threonine zwitterion [cytosol] -> hydron [cytosol] + L-threonine zwitterion [periplasm]
   Genes: JMAGHBGH_02880 or JMAGHBGH_00679

126. L-threonine transport via ABC system (periplasm) (THRabcpp)
   ATP(4-) [cytosol] + water [cytosol] + L-threonine zwitterion [periplasm] -> ADP(3-) [cytosol] + hydron [cytosol] + hydrogenphosphate [cytosol] + L-threonine zwitterion [cytosol]
   Genes: JMAGHBGH_01089 and JMAGHBGH_01088 and JMAGHBGH_01093 and JMAGHBGH_01090 and JMAGHBGH_01087

127. L-threonine  via sodium symport (periplasm) (THRt4pp)
   sodium(1+) [periplasm] + L-threonine zwitterion [periplasm] -> sodium(1+) [cytosol] + L-threonine zwitterion [cytosol]
   Genes: JMAGHBGH_01388

128. L-threonine reversible transport via proton symport (periplasm) (THRt2rpp)
   hydron [periplasm] + L-threonine zwitterion [periplasm] -> hydron [cytosol] + L-threonine zwitterion [cytosol]
   Genes: JMAGHBGH_01364

129. Orotate transport via proton symport (2 H) (periplasm) (OROTt2_2pp)
   2 hydron [periplasm] + orotate [periplasm] -> 2 hydron [cytosol] + orotate [cytosol]
   Genes: JMAGHBGH_03212

130. D-Malate transport via proton symport (2 H) (periplasm) (MALDt2_2pp)
   2 hydron [periplasm] + (R)-malate(2-) [periplasm] -> 2 hydron [cytosol] + (R)-malate(2-) [cytosol]
   Genes: JMAGHBGH_03212

131. choline transport via proton symport (periplasm) (CHLt2pp)
   choline [periplasm] + hydron [periplasm] -> choline [cytosol] + hydron [cytosol]
   Genes: JMAGHBGH_00549 or JMAGHBGH_00790

132. choline transport via proton antiport (periplasm) (CHLt3pp)
   choline [cytosol] + hydron [periplasm] -> choline [periplasm] + hydron [cytosol]
   Genes: JMAGHBGH_02620

133. choline transport via ABC system (periplasm) (CHLabcpp)
   ATP(4-) [cytosol] + choline [periplasm] + water [cytosol] -> ADP(3-) [cytosol] + choline [cytosol] + hydron [cytosol] + hydrogenphosphate [cytosol]
   Genes: JMAGHBGH_02224 and JMAGHBGH_02223 and JMAGHBGH_02226 and JMAGHBGH_02225

134. L-phenylalanine transport out (periplasm) (PHEtipp)
   L-phenylalanine zwitterion [cytosol] -> L-phenylalanine zwitterion [periplasm]
   Genes: JMAGHBGH_03184

135. L-tyrosine transport out (periplasm) (TYRtipp)
   L-tyrosine [cytosol] -> L-tyrosine [periplasm]
   Genes: JMAGHBGH_03184

136. L-tryptophan transport out (periplasm) (TRPtipp)
   L-tryptophan zwitterion [cytosol] -> L-tryptophan zwitterion [periplasm]
   Genes: JMAGHBGH_03184

137. taurine transport via ABC system (periplasm) (TAURabcpp), EC 3.6.3.36
   ATP(4-) [cytosol] + water [cytosol] + taurine [periplasm] -> ADP(3-) [cytosol] + hydron [cytosol] + hydrogenphosphate [cytosol] + taurine [cytosol]
   Genes: JMAGHBGH_04859 and JMAGHBGH_04857 and JMAGHBGH_04858

138. NMN transport via NMN glycohydrolase (periplasm) (NMNt7pp), EC 3.2.2.14
   water [cytosol] + NMN(-) [periplasm] -> hydron [cytosol] + nicotinamide [cytosol] + D-ribofuranose 5-phosphate(2-) [cytosol]

139. thiamine transport via ABC system (periplasm) (THMabcpp)
   ATP(4-) [cytosol] + water [cytosol] + thiamine(1+) [periplasm] -> ADP(3-) [cytosol] + hydron [cytosol] + hydrogenphosphate [cytosol] + thiamine(1+) [cytosol]
   Genes: JMAGHBGH_00762 and JMAGHBGH_00760 and JMAGHBGH_00761

140. trehalose transport via PEP:Pyr PTS (periplasm) (TREptspp), EC 2.7.1.69
   phosphonatoenolpyruvate [cytosol] + alpha,alpha-trehalose [periplasm] -> pyruvate [cytosol] + alpha,alpha-trehalose 6-phosphate(2-) [cytosol]
   Genes: JMAGHBGH_03013 and JMAGHBGH_00429 and JMAGHBGH_03012 and JMAGHBGH_03011

141. D-xylose transport via ABC system (periplasm) (XYLabcpp)
   ATP(4-) [cytosol] + water [cytosol] + D-xylopyranose [periplasm] -> ADP(3-) [cytosol] + hydron [cytosol] + hydrogenphosphate [cytosol] + D-xylopyranose [cytosol]
   Genes: JMAGHBGH_03256 and JMAGHBGH_03254 and JMAGHBGH_03255

142. Cob(1)alamin transport via ABC system (periplasm) (CBL1abcpp), EC 3.6.3.33
   ATP(4-) [cytosol] + cob(I)alamin(1-) [periplasm] + water [cytosol] -> ADP(3-) [cytosol] + cob(I)alamin(1-) [cytosol] + hydron [cytosol] + hydrogenphosphate [cytosol]
   Genes: JMAGHBGH_01930 and JMAGHBGH_04620 and JMAGHBGH_01932

143. N-Acetyl-D-glucosamine transport via PEP:Pyr PTS  (periplasm) (ACGAptspp)
   N-acetyl-D-glucosamine [periplasm] + phosphonatoenolpyruvate [cytosol] -> N-acetyl-D-glucosamine 6-phosphate(2-) [cytosol] + pyruvate [cytosol]
   Genes: (JMAGHBGH_03012 and JMAGHBGH_03013 and JMAGHBGH_03011 and JMAGHBGH_03721) or (JMAGHBGH_03011 and JMAGHBGH_03012 and JMAGHBGH_02753)

144. N-acetyl-D-mannosamine transport via PTS  (periplasm) (ACMANAptspp)
   N-acetyl-D-mannosamine [periplasm] + phosphonatoenolpyruvate [cytosol] -> N-acetyl-D-mannopyranosamine 6-phosphate(2-) [cytosol] + pyruvate [cytosol]
   Genes: JMAGHBGH_03011 and JMAGHBGH_02033 and JMAGHBGH_03012 and JMAGHBGH_02032 and JMAGHBGH_02034

145. M-diaminopimelic acid ABC transport (periplasm) (DAPabcpp)
   meso-2,6-diaminopimelic acid dizwitterion [periplasm] + ATP(4-) [cytosol] + water [cytosol] -> meso-2,6-diaminopimelic acid dizwitterion [cytosol] + ADP(3-) [cytosol] + hydron [cytosol] + hydrogenphosphate [cytosol]

146. Na+/Acetate symport (periplasm) (ACt4pp)
   acetate [periplasm] + sodium(1+) [periplasm] -> acetate [cytosol] + sodium(1+) [cytosol]
   Genes: JMAGHBGH_03563

147. Dihydroxyacetone transport via facilitated diffusion (periplasm) (DHAtpp)
   dihydroxyacetone [periplasm] <-> dihydroxyacetone [cytosol]

148. D-allose transport via ABC system (periplasm) (ALLabcpp)
   aldehydo-D-allose [periplasm] + ATP(4-) [cytosol] + water [cytosol] -> ADP(3-) [cytosol] + aldehydo-D-allose [cytosol] + hydron [cytosol] + hydrogenphosphate [cytosol]
   Genes: JMAGHBGH_03590 and JMAGHBGH_03591 and JMAGHBGH_03589

149. L-aspartate transport via ABC system (periplasm) (ASPabcpp), EC 3.6.3.21
   L-aspartate(1-) [periplasm] + ATP(4-) [cytosol] + water [cytosol] -> ADP(3-) [cytosol] + L-aspartate(1-) [cytosol] + hydron [cytosol] + hydrogenphosphate [cytosol]
   Genes: JMAGHBGH_01241 and JMAGHBGH_01239 and JMAGHBGH_01242 and JMAGHBGH_01240

150. Hypoxanthine transport (periplasm) (HYXNtpp)
   hypoxanthine [periplasm] <-> hypoxanthine [cytosol]
   Genes: JMAGHBGH_03558 or JMAGHBGH_04039

151. Nicotinic acid uptake (periplasm) (NACtpp)
   nicotinate [periplasm] -> nicotinate [cytosol]

152. Carnitine/butyrobetaine antiporter (periplasm) (CRNt7pp)
   (R)-carnitine [periplasm] + 4-(trimethylammonio)butanoate [cytosol] -> (R)-carnitine [cytosol] + 4-(trimethylammonio)butanoate [periplasm]
   Genes: JMAGHBGH_00790

153. D-fructose transport via PEP:Pyr PTS (periplasm) (FRUptspp)
   beta-D-fructofuranose [periplasm] + phosphonatoenolpyruvate [cytosol] -> beta-D-fructofuranose 1-phosphate(2-) [cytosol] + pyruvate [cytosol]
   Genes: JMAGHBGH_03011 and JMAGHBGH_02261 and JMAGHBGH_02263 and JMAGHBGH_03012

154. D-sorbitol transport via PEP:Pyr PTS (periplasm) (SBTptspp)
   phosphonatoenolpyruvate [cytosol] + D-glucitol [periplasm] -> pyruvate [cytosol] + D-glucitol 6-phosphate(2-) [cytosol]
   Genes: JMAGHBGH_03012 and JMAGHBGH_02673 and JMAGHBGH_02674 and JMAGHBGH_02675 and JMAGHBGH_03011

155. butanesulfonate transport via ABC system (periplasm) (BUTSO3abcpp)
   ATP(4-) [cytosol] + butane-1-sulfonate [periplasm] + water [cytosol] -> ADP(3-) [cytosol] + butane-1-sulfonate [cytosol] + hydron [cytosol] + hydrogenphosphate [cytosol]
   Genes: (JMAGHBGH_03866 and JMAGHBGH_03867 and JMAGHBGH_03864) or (JMAGHBGH_04858 and JMAGHBGH_04859 and JMAGHBGH_04857)

156. ethanesulfonate transport via ABC system (periplasm) (ETHSO3abcpp)
   ATP(4-) [cytosol] + ethanesulfonate [periplasm] + water [cytosol] -> ADP(3-) [cytosol] + ethanesulfonate [cytosol] + hydron [cytosol] + hydrogenphosphate [cytosol]
   Genes: JMAGHBGH_03866 and JMAGHBGH_03867 and JMAGHBGH_03864

157. sulfoacetate transport via ABC system (periplasm) (SULFACabcpp)
   ATP(4-) [cytosol] + water [cytosol] + sulfonatoacetate [periplasm] -> ADP(3-) [cytosol] + hydron [cytosol] + hydrogenphosphate [cytosol] + sulfonatoacetate [cytosol]
   Genes: JMAGHBGH_03866 and JMAGHBGH_03867 and JMAGHBGH_03864

158. protoheme transport via ABC system (periplasm) (PHEMEabcpp), EC 3.6.3.41
   ATP(4-) [cytosol] + water [cytosol] + ferroheme b(2-) [cytosol] -> ADP(3-) [cytosol] + hydron [cytosol] + ferroheme b(2-) [periplasm] + hydrogenphosphate [cytosol]
   Genes: JMAGHBGH_02294 and JMAGHBGH_02295 and JMAGHBGH_02293 and JMAGHBGH_02296 and JMAGHBGH_02297

159. L-methionine S-oxide transport via ABC system (periplasm) (METSOX1abcpp)
   ATP(4-) [cytosol] + water [cytosol] + L-methionine (S)-S-oxide [periplasm] -> ADP(3-) [cytosol] + hydron [cytosol] + L-methionine (S)-S-oxide [cytosol] + hydrogenphosphate [cytosol]